One subsystem of GCF_001423985 (apachecolab/GEM-Generation-Pipeline), a genome-scale metabolic model of an organism or community that the file does not name: 4 reactions and 4 genes.
The model file names no subsystems; reactions are grouped by the subsystem or pathway that their identifiers have in BiGG, VMH, KEGG or MetaCyc, so a group may be only a fragment of its pathway.

1. Aminoacetaldehyde CO2 ligase  spontaneous reaction
   2-Aminomalonate semialdehyde + H+ → Aminoacetaldehyde + CO2  (cytosol)
   Genes: none (spontaneous)

2. Betaine-aldehyde dehydrogenase, EC 1.2.1.8
   Betaine aldehyde + H2O + NAD+ → Glycine betaine + 2 H+ + NADH  (cytosol)
   Genes: WP_056066919.1

3. Glycine-cleavage complex, EC 1.4.4.2
   Glycine + H+ + Lipoylprotein S2X → S Aminomethyldihydrolipoylprotein CH6NS2X + CO2  (cytosol)
   Genes: WP_056070867.1 or WP_056073329.1

4. Serine racemase, EC 5.1.1.10, 5.1.1.18
   L-Serine ⇌ D-Serine  (cytosol)
   Genes: WP_056067774.1

Subsystem: Glycine, serine and threonine metabolism